Glycine, serine and threonine metabolism in Clostridiales bacterium KLE1615
Subsystem of 1715004.0 (lanl/friendlyNets), a genome-scale metabolic model of Clostridiales bacterium KLE1615. It holds 18 reactions and 20 genes.
The model file names no subsystems; reactions are grouped by the subsystem or pathway that their identifiers have in BiGG, VMH, KEGG or MetaCyc, so a group may be only a fragment of its pathway.

- ATP + L-Aspartate <=> 4-Phospho-L-aspartate + ADP in the cytosol. ATP:L-aspartate 4-phosphotransferase (EC 2.7.2.4), encoded by WP_066563536.1 or WP_066557073.1.
- NADPH + H+ + 4-Phospho-L-aspartate => NADP + Phosphate + L-Aspartate4-semialdehyde in the cytosol. L-Aspartate-4-semialdehyde:NADP+ oxidoreductase (phosphorylating) (EC 1.2.1.11), encoded by WP_066564039.1.
- L-Homoserine + NAD <=> NADH + H+ + L-Aspartate4-semialdehyde in the cytosol. L-Homoserine:NAD+ oxidoreductase (EC 1.1.1.3), encoded by WP_156500702.1.
- NADP + L-Homoserine <=> NADPH + H+ + L-Aspartate4-semialdehyde in the cytosol. L-Homoserine:NADP+ oxidoreductase (EC 1.1.1.3), encoded by WP_156500702.1.
- Glycerate + ATP => 3-Phosphoglycerate + ADP + H+ in the cytosol. ATP:(R)-glycerate 3-phosphotransferase (EC 2.7.1.31), encoded by WP_082868522.1 or WP_066560054.1.
- NAD + 3-Phosphoglycerate <=> 3-Phosphonooxypyruvate + NADH + H+ in the cytosol. 3-Phospho-D-glycerate:NAD+ 2-oxidoreductase (EC 1.1.1.95), encoded by WP_066561928.1 or WP_066560603.1 or WP_066558269.1 or WP_066563925.1.
- 2-Oxoglutarate + phosphoserine <=> L-Glutamate + 3-Phosphonooxypyruvate in the cytosol. 3-Phosphoserine:2-oxoglutarate aminotransferase (EC 2.6.1.52), encoded by WP_066563927.1.
- ATP + L-Homoserine => O-Phospho-L-homoserine + ADP + H+ in the cytosol. ATP:L-homoserine O-phosphotransferase (EC 2.7.1.39), encoded by WP_066561426.1.
- H2O + O-Phospho-L-homoserine => Phosphate + L-Threonine in the cytosol. O-phospho-L-homoserine phosphate-lyase (adding water;L-threonine-forming) (EC 4.2.3.1, 4.2.99.2), encoded by WP_066562385.1.
- L-Threonine => 2-Oxobutyrate + NH3 in the cytosol. L-threonine ammonia-lyase (2-oxobutanoate-forming) (EC 4.3.1.19), encoded by WP_066557949.1.
- L-Threonine <=> Glycine + Acetaldehyde in the cytosol. L-threonine acetaldehyde-lyase (glycine-forming) (EC 4.1.2.5), encoded by WP_066557840.1.
- H2O + Glycine + 5-10-Methylenetetrahydrofolate <=> Tetrahydrofolate + L-Serine in the cytosol. 5,10-Methylenetetrahydrofolate:glycine hydroxymethyltransferase (EC 2.1.2.1), encoded by WP_066561878.1.
- L-Serine => Pyruvate + NH3 in the cytosol. L-serine ammonia-lyase (EC 4.2.1.13, 4.3.1.17, 4.3.1.19), encoded by (WP_066559355.1 and WP_066559352.1) or WP_066557949.1.
- L-Serine + Indoleglycerol phosphate => H2O + L-Tryptophan + Glyceraldehyde3-phosphate in the cytosol. L-serine hydro-lyase [adding 1-C-(indol-3-yl)glycerol 3-phosphate; L-tryptophan and glyceraldehyde-3-phosphate-forming] (EC 4.2.1.20), encoded by WP_066560093.1 and WP_066560089.1.
- L-Serine + Homocysteine => H2O + (2R)-2-azaniumyl-4-{[(2R)-2-azaniumyl-2-carboxylatoethyl]sulfanyl}butanoate in the cytosol. L-serine hydro-lyase (adding homocysteine; L-cystathionine-forming) (EC 4.2.1.22), no gene assigned.
- L-Allothreonine <=> Glycine + Acetaldehyde in the cytosol. L-Allothreonine acetaldehyde-lyase (EC 4.1.2.48, 4.1.2.49, 4.1.2.5), encoded by WP_066557840.1.
- Glycine + H+ + Succinyl-CoA => CoA + CO2 + 5-Aminolevulinate in the cytosol. Succinyl-CoA:glycine C-succinyl-transferase(decarboxylating) (EC 2.3.1.37), no gene assigned.
- phosphoserine + H2O => Phosphate + L-Serine in the cytosol. O-phospho-L-serine phosphohydrolase (EC 3.1.3.3), encoded by WP_066561426.1.